AGORA2 Gemella haemolysans ATCC 10379: NAD metabolism
Organism: Gemella haemolysans ATCC 10379
13 reactions and 11 genes.
Reactions are grouped by the subsystem they have in other AGORA2 strains.

reaction | equation | compartment | EC | gene rule | PMID
NAD Kinase | ATP + Nicotinamide adenine dinucleotide -> ADP + proton + Nicotinamide adenine dinucleotide phosphate | cytoplasm | 2.7.1.23 | g.2189.peg.394 | -
NAD kinase (dTTP) | dTTP + Nicotinamide adenine dinucleotide -> dTDP + proton + Nicotinamide adenine dinucleotide phosphate | cytoplasm | 2.7.1.23 | g.2189.peg.394 | -
nicotinamide-nucleotide adenylyltransferase | ATP + proton + NMN -> Nicotinamide adenine dinucleotide + Diphosphate | cytoplasm | 2.7.7.1, 2.7.7.18 | g.2189.peg.1447 | -
NMN phosphatase | ADP + proton + NMN -> ATP + N-Ribosylnicotinamide | cytoplasm | 3.1.3.2 | g.2189.peg.25 | -
Purine-Nucleoside Phosphorylase | hydrogenphosphate + N-Ribosylnicotinamide <-> proton + Nicotinamide + alpha-D-Ribose 1-phosphate | cytoplasm | 2.4.2.-, 2.4.2.1 | g.2189.peg.1426 or g.2189.peg.1655 | -
nicotinamidase | Water + Nicotinamide -> Nicotinate + Ammonium | cytoplasm | 3.5.1.19 | g.2189.peg.467 | -
NAPRTase | proton + Nicotinate + 5-Phospho-alpha-D-ribose 1-diphosphate -> Nicotinate D-ribonucleotide + Diphosphate | cytoplasm | 2.4.2.11 | g.2189.peg.1152 | -
Nicotinate-Nucleotide Adenylyltransferase | ATP + proton + Nicotinate D-ribonucleotide -> Deamino-NAD+ + Diphosphate | cytoplasm | 2.7.7.1, 2.7.7.18 | 546270.5.peg.397 | -
NAD synthase (nh3) | ATP + Deamino-NAD+ + Ammonium -> AMP + proton + Nicotinamide adenine dinucleotide + Diphosphate | cytoplasm | 6.3.1.5, 6.3.5.1 | 546270.5.peg.714 | -
Nicotinate-nucleotide dimethylbenzimidazole phosphoribosyltransferase | 5,6-Dimethylbenzimidazole + Nicotinate D-ribonucleotide -> N1-(5-Phospho-alpha-D-ribosyl)-5,6-dimethylbenzimidazole + proton + Nicotinate | cytoplasm | 2.4.2.21 | - | -
nucleotide phosphatase | proton + Nicotinate + alpha-D-Ribose 1-phosphate <-> Nicotinate D-ribonucleoside + hydrogenphosphate | cytoplasm | 2.4.2.1 | g.2189.peg.1426 or g.2189.peg.1655 | -
Nicotinate D-Ribonucleotide Phosphohydrolase | Water + Nicotinate D-ribonucleotide -> Nicotinate D-ribonucleoside + hydrogenphosphate | cytoplasm | 3.1.3.-, 3.1.3.5 | g.2189.peg.1563 | -
Nicotinate-Nucleotide Diphosphorylase (Carboxylating) | 2 proton + 5-Phospho-alpha-D-ribose 1-diphosphate + quinolinate(2-) -> Carbon dioxide + Nicotinate D-ribonucleotide + Diphosphate | cytoplasm | 2.4.2.19 | g.2189.peg.1304 | -

Genes: g.2189.peg.394, 546270.5.peg.714, g.2189.peg.1152, g.2189.peg.1447, g.2189.peg.25, g.2189.peg.467, 546270.5.peg.397, g.2189.peg.1304, g.2189.peg.1426, g.2189.peg.1655, g.2189.peg.1563